Empty model structure (CompBtBs/DenoisingFBA): Citric Acid Cycle
Organism: Homo sapiens
14 reactions and 22 genes.
The model file names no subsystems; reactions are grouped by the subsystem or pathway that their identifiers have in BiGG, VMH, KEGG or MetaCyc, so a group may be only a fragment of its pathway.

reaction | equation | compartment | EC | gene rule | PMID
ACITL: ACLY | ATPc + citratec + CoAc → acetylCoAc + ADPc + OAAc + Pic | cytosol | 2.3.3.8, 4.1.3.6 | ACLY | -
MDH: MDH1 | malatec + NADc ⇌ Hc + NADHc + OAAc | cytosol | 1.1.1.299, 1.1.1.37 | MDH1 or MDH1B | -
FUM: FH2 | fumaratec + H2Oc ⇌ malatec | cytosol | 4.2.1.2 | FH | -
ACONT: cACO | citratec ⇌ isocitratec | cytosol | 4.2.1.3 | ACO1 | -
ICDHyr: IDH1 | isocitratec + NADPc → AKGc + CO2c + NADPHc | cytosol | 1.1.1.42 | IDH1 | -
CSm: CS | acetylCoAm + H2Om + OAAm → citratem + CoAm + Hm | mitochondrium | 2.3.3.1, 2.3.3.16, 2.3.3.3 | CS | -
ACONTm: mACO | citratem ⇌ isocitratem | mitochondrium | 4.2.1.3 | ACO2 or ACO1 | -
ICDHxm: IDH3 | isocitratem + NADm → AKGm + CO2m + NADHm | mitochondrium | 1.1.1.286, 1.1.1.41 | IDH3G and IDH3B and IDH3A | -
ICDHym: IDH2 | isocitratem + NADPm ⇌ AKGm + CO2m + NADPHm | mitochondrium | 1.1.1.42 | IDH2 | -
AKGDm: AKGDH | AKGm + CoAm + NADm → CO2m + NADHm + succinylCoAm | mitochondrium | 1.2.1.52, 1.2.4.2, 1.8.1.4 | DLD and OGDH and DLST | -
MDHm: MDH2 | malatem + NADm ⇌ Hm + NADHm + OAAm | mitochondrium | 1.1.1.299, 1.1.1.37 | MDH2 | -
SUCOAS1m: SCS | GDPm + Pim + succinylCoAm ⇌ CoAm + GTPm + succinatem | mitochondrium | 6.2.1.4 | SUCLG1 and SUCLG2 | -
SUCD1m: SDH | FADm + succinatem ⇌ FADH2m + fumaratem | mitochondrium | 1.3.5.1 | SDHA and SDHB and SDHC and SDHD | -
FUMm: FH1 | fumaratem + H2Om ⇌ malatem | mitochondrium | 4.2.1.2 | FH | -

Genes: CS, ACO2, ACO1, IDH3G, IDH3B, IDH3A, IDH2, DLD, OGDH, DLST, SUCLG1, SUCLG2, SDHA, SDHB, SDHC, SDHD, FH, MDH2, ACLY, MDH1, MDH1B, IDH1